Biosynthesis of unsaturated fatty acids in Haemophilus somnus (strain 129Pt)
Subsystem of Path2Models BMID000000140223, a genome-scale metabolic model of Haemophilus somnus (strain 129Pt). It holds 10 reactions and 11 genes.
The model assigns no subsystems; reactions are grouped by the KEGG pathway of their KEGG reaction, so a group may be only a fragment of its pathway. Arrows are two-way because the pipeline did not curate directions.

reaction | equation | compartment | EC | gene rule | PMID
R07765 | H(+) + NADH(2-) + (2E)-Octadecenoyl-[acp] <-> Octadecanoyl-[acyl-carrier protein] + NAD(+) | intracellular | 1.3.1.93 | HS_0662 | -
R07764 | H2O + (2E)-Octadecenoyl-[acp] <-> 3-Hydroxyoctadecanoyl-[acp] | intracellular | 4.2.1.134 | HS_1360 | -
R07763 | H(+) + 3-Oxostearoyl-[acp] + NADPH <-> 3-Hydroxyoctadecanoyl-[acp] + NADP(+) | intracellular | 1.1.1.100 | HS_0107 or HS_0167 | -
R07759 | H(+) + 3-oxooctadecanoyl-CoA(4-) + NADPH <-> 3-hydroxyoctadecanoyl-CoA(4-) + NADP(+) | intracellular | 1.1.1.-, 1.1.1.211, 1.1.1.330 | HS_0107 or HS_0167 | -
R07762 | CO(2) + 3-Oxostearoyl-[acp] + holo-[acyl-carrier protein] <-> carboxyacetyl-[acyl-carrier protein] + palmitoyl-[acyl-carrier protein] | intracellular | 2.3.1.179, 2.3.1.199, 2.3.1.41 | HS_0108 or HS_0105 or HS_0665 | -
Palmitoyl-CoA hydrolase | H2O + palmitoyl-CoA <-> H(+) + palmitate + CoA | intracellular | 3.1.2.2, 3.1.2.22 | HS_1268 or HS_0735 or MetaCyc_GJ7V_643_MONOMER | -
R08182 | H(+) + CoA + all-cis-icosa-8,11,14-trienoate <-> dihomo γ-linolenoyl-CoA + H2O | intracellular | 3.1.2.2 | MetaCyc_GJ7V_1323_MONOMER | -
Icosanoyl-CoA hydrolase | H(+) + CoA + arachidate <-> icosanoyl-CoA(4-) + H2O | intracellular | 3.1.2.2 | MetaCyc_GJ7V_1323_MONOMER | -
Stearoyl-CoA hydrolase | H2O + stearoyl-CoA(4-) <-> H(+) + CoA + stearate | intracellular | 3.1.2.2, 3.1.2.20 | - | -
R08179 | H(+) + CoA + all-cis-5,8,11,14,17-icosapentaenoate <-> eicosapentaenoyl-CoA + H2O | intracellular | 3.1.2.2 | MetaCyc_GJ7V_1323_MONOMER | -